Citrate cycle (TCA cycle) in an organism that the file does not name
Subsystem of Haemophilus_parainfluenzael (ChildrenGutMicrobialGEMs), a genome-scale metabolic model of an organism that the file does not name. It holds 6 reactions.

reaction | equation | compartment | EC | gene rule | PMID
(S)-malate:NAD+ oxidoreductase | NAD + L-Malate <-> H+ + NADH + Oxaloacetate | cyrosol | 1.1.1.299 | - | -
(S)-Malate hydro-lyase | L-Malate <-> Fumarate + H2O | cyrosol | 4.2.1.2 | - | -
Succinate:CoA ligase (ADP-forming) | ATP + CoA + Succinate <-> ADP + Phosphate + Succinyl-CoA | cyrosol | 6.2.1.4 | - | -
succinyl-CoA:enzyme N6-(dihydrolipoyl)lysine S-succinyltransferase | Dihydrolipoamide + Succinyl-CoA <-> CoA + S-Succinyldihydrolipoamide | cyrosol | 2.3.1.61 | - | -
3-Carboxy-1-hydroxypropyl-ThPP:lipoamde | Lipoamide + 3-Carboxy-1-hydroxypropyl-ThPP <-> TPP + S-Succinyldihydrolipoamide | cyrosol | 1.2.4.2 | - | -
2-Oxoglutarate:Thiamin diphosphate 2-oxidoreductase(decarboxylating | H+ + 2-Oxoglutarate + TPP -> CO2 + 3-Carboxy-1-hydroxypropyl-ThPP | cyrosol | 1.2.4.2 | - | -